Cardiolipin Biosynthesis CL(14:0/16:0/20:5(5Z,8Z,11Z,14Z,17Z)/20:3(11Z,14Z,17Z)) (SMP0199906, PW201599)

Organism: Homo sapiens
Category: Metabolite Pathway / Metabolic

Description
Cardiolipin (CL) is an important component of the inner mitochondrial membrane where it constitutes about 20% of the total lipid composition. It is essential for the optimal function of numerous enzymes that are involved in mitochondrial energy metabolism (Wikipedia). Cardiolipin biosynthesis occurs mainly in the mitochondria, but there also exists an alternative synthesis route for CDP-diacylglycerol that takes place in the endoplasmic reticulum. This second route may supplement this pathway. All membrane-localized enzymes are coloured dark green in the image. First, dihydroxyacetone phosphate (or glycerone phosphate) from glycolysis is used by the cytosolic enzyme glycerol-3-phosphate dehydrogenase [NAD(+)] to synthesize sn-glycerol 3-phosphate. Second, the mitochondrial outer membrane enzyme glycerol-3-phosphate acyltransferase esterifies an acyl-group to the sn-1 position of sn-glycerol 3-phosphate to form 1-acyl-sn-glycerol 3-phosphate (lysophosphatidic acid or LPA). Third, the enzyme 1-acyl-sn-glycerol-3-phosphate acyltransferase converts LPA into phosphatidic acid (PA or 1,2-diacyl-sn-glycerol 3-phosphate) by esterifying an acyl-group to the sn-2 position of the glycerol backbone. PA is then transferred to the inner mitochondrial membrane to continue cardiolipin synthesis. Fourth, magnesium-dependent phosphatidate cytidylyltransferase catalyzes the conversion of PA into CDP-diacylglycerol. Fifth, CDP-diacylglycerol--glycerol-3-phosphate 3-phosphatidyltransferase synthesizes phosphatidylglycerophosphate (PGP). Sixth, phosphatidylglycerophosphatase and protein-tyrosine phosphatase dephosphorylates PGP to form phosphatidylglycerol (PG). Last, cardiolipin synthase catalyzes the synthesis of cardiolipin by transferring a phosphatidyl group from a second CDP-diacylglycerol to PG. It requires a divalent metal cation cofactor.

Proteins
Glycerol-3-phosphate dehydrogenase [NAD(+)], cytoplasmic (GPD1, P21695); 1-Acyl-sn-glycerol-3-phosphate acyltransferase epsilon (AGPAT5, Q9NUQ2); Phosphatidate cytidylyltransferase 2 (CDS2, O95674); CDP-diacylglycerol--glycerol-3-phosphate 3-phosphatidyltransferase, mitochondrial (PGS1, Q32NB8); Phosphatidylglycerophosphatase and protein-tyrosine phosphatase 1 (PTPMT1, Q8WUK0); Cardiolipin synthase (CRLS1, Q9UJA2); Glycerol-3-phosphate acyltransferase

Genes in the diagram
GPAM

Metabolites
CDP-DG(14:0/16:0); Coenzyme A; Cytidine monophosphate; Cytidine triphosphate; Dihydroxyacetone phosphate; Glycerol 3-phosphate; Hydrogen Ion; LysoPA(14:0/0:0); NAD; NADH; PA(14:0/16:0); PG(16:0/16:0); PGP(14:0/16:0); Phosphate; Pyrophosphate; Tetradecanoyl-CoA ; Water

Reactions among these elements
1. Dihydroxyacetone phosphate + NADH => Glycerol 3-phosphate + NAD; catalyst: Glycerol-3-phosphate dehydrogenase [NAD(+)], cytoplasmic (GPD1)
2. CDP-DG(14:0/16:0) + Glycerol 3-phosphate => PGP(14:0/16:0) + Cytidine monophosphate; catalyst: CDP-diacylglycerol--glycerol-3-phosphate 3-phosphatidyltransferase, mitochondrial
3. Tetradecanoyl-CoA  + Glycerol 3-phosphate => Coenzyme A + LysoPA(14:0/0:0); catalyst: Glycerol-3-phosphate acyltransferase (GPAM), glycerol-3-phosphate acyltransferase

References
PMID 16678169, PMID 21173190, PMID 22409430, PMID 18238778, PMID 24549054, PMID 7772607, PMID 14702039, PMID 17974005